A KEGG organism pathway
Organism: Enterobacter huaxiensis (Prokaryotes > Bacteria > Enterobacteria > Enterobacter) (part 9 of 10)
Projected from a reference pathway through KEGG orthologs, so not all of it need apply to this organism.

## Further reactions
  Maltodextrin <=> Maltose. Maltodextrin + H2O <=> Maltose (R11262, EC 3.2.1.1). Catalysed by alpha-amylase: amyA, D5067_0022340; maltose alpha-D-glucosyltransferase / alpha-amylase: D5067_0004355.
  Maltose <=> D-Glucose. Maltose + H2O <=> 2 D-Glucose (R00028, EC 3.2.1.20). Catalysed by alpha-glucosidase: D5067_0015760, malZ.
  Maltose <=> alpha,alpha-Trehalose (R01557, EC 5.4.99.16). Catalysed by maltose alpha-D-glucosyltransferase / alpha-amylase: D5067_0004355.
  Maltose <=> D-Glucose. Amylose + n D-Glucose <=> n Maltose (R05196, EC 2.4.1.25). Catalysed by 4-alpha-glucanotransferase: malQ.
  Tetrahydrobiopterin <=> 7,8-Dihydrobiopterin. Tetrahydrobiopterin + NADP+ <=> 7,8-Dihydrobiopterin + NADPH + H+ (R11765, EC 1.5.1.3). Catalysed by dihydrofolate reductase: folA.
  O-Acetyl-L-serine <=> S-Sulfo-L-cysteine. O-Acetyl-L-serine + Thiosulfate <=> S-Sulfo-L-cysteine + Acetate (R03132, EC 2.5.1.144). Catalysed by S-sulfo-L-cysteine synthase (O-acetyl-L-serine-dependent): cysM (D5067_0006665).
  Naringenin <=> Naringenin 7-O-beta-D-glucoside. Naringenin 7-O-beta-D-glucoside + H2O <=> Naringenin + beta-D-Glucose (R13081, EC 3.2.1.21). Catalysed by beta-glucosidase: bglX.
  N-Acetylneuraminate <=> N-Acetyl-D-mannosamine. N-Acetylneuraminate <=> N-Acetyl-D-mannosamine + Pyruvate (R01811, EC 4.1.3.3). Catalysed by N-acetylneuraminate lyase: nanA (D5067_0002505).
  Tyramine <=> 4-Hydroxyphenylacetaldehyde. Tyramine + H2O + Oxygen <=> 4-Hydroxyphenylacetaldehyde + Ammonia + Hydrogen peroxide (R02382, EC 1.4.3.21). Catalysed by primary-amine oxidase: tynA.
  L-2,4-Diaminobutanoate <=> 1,3-Diaminopropane. L-2,4-Diaminobutanoate <=> 1,3-Diaminopropane + CO2 (R07650, EC 4.1.1.86). Catalysed by L-2,4-diaminobutyrate decarboxylase: D5067_0007905.
  1,3-Diaminopropane <=> 3-Aminopropanal. 1,3-Diaminopropane + Oxygen + H2O <=> 3-Aminopropanal + Ammonia + Hydrogen peroxide (R03139, EC 1.4.3.21). Catalysed by primary-amine oxidase: tynA.
  (S)-4-Hydroxymandelonitrile <=> Dhurrin. Dhurrin + H2O <=> (S)-4-Hydroxymandelonitrile + beta-D-Glucose (R10035, EC 3.2.1.21). Catalysed by beta-glucosidase: bglX.
  Reduced FMN <=> FMN. Reduced FMN + NADP+ <=> FMN + NADPH + H+ (R05706, EC 1.5.1.38). Catalysed by FMN reductase: ssuE.
  Reduced FMN <=> Prenylated FMNH2. Dimethylallyl phosphate + Reduced FMN <=> Prenylated FMNH2 + Orthophosphate (R11225, EC 2.5.1.129). Catalysed by flavin prenyltransferase: D5067_0004910, D5067_0007135.
  2-Hydroxyhepta-2,4-dienedioate <=> 2,4-Dihydroxyhept-2-enedioate. 2-Hydroxyhepta-2,4-dienedioate + H2O <=> 2,4-Dihydroxyhept-2-enedioate (R06897, EC 4.2.1.-). Catalysed by 2-oxo-hept-3-ene-1,7-dioate hydratase: hpaH (D5067_0020015).
  2-Oxohept-3-enedioate <=> 2,4-Dihydroxyhept-2-enedioate. 2-Oxohept-3-enedioate + H2O <=> 2,4-Dihydroxyhept-2-enedioate (R04132, EC 4.2.1.-). Catalysed by 2-oxo-hept-3-ene-1,7-dioate hydratase: hpaH.
  L-Ribulose 5-phosphate <=> L-Ribulose. ATP + L-Ribulose <=> ADP + L-Ribulose 5-phosphate (R02439, EC 2.7.1.16). Catalysed by L-ribulokinase: araB.
  S-(Hydroxymethyl)glutathione <=> S-Formylglutathione. S-(Hydroxymethyl)glutathione + NAD+ <=> S-Formylglutathione + NADH + H+ (R06983, EC 1.1.1.284). Catalysed by S-(hydroxymethyl)glutathione dehydrogenase / alcohol dehydrogenase: D5067_0012090.
  S-Formylglutathione <=> Formate. S-Formylglutathione + H2O <=> Formate + Glutathione (R00527, EC 3.1.2.12). Catalysed by S-formylglutathione hydrolase: fghA (D5067_0007670).
  Molybdoenzyme molybdenum cofactor <=> Guanylyl molybdenum cofactor. Molybdoenzyme molybdenum cofactor + GTP <=> Guanylyl molybdenum cofactor + Diphosphate (R11581, EC 2.7.7.77). Catalysed by molybdenum cofactor guanylyltransferase: mobA (D5067_0023210).
  Ureidoacrylate <=> Aminoacrylate. Ureidoacrylate + H2O <=> Aminoacrylate + Carbamate (R09980, EC 3.5.1.110). Catalysed by ureidoacrylate peracid hydrolase: rutB.
  Dopamine <=> 3,4-Dihydroxyphenylacetaldehyde. Dopamine + H2O + Oxygen <=> 3,4-Dihydroxyphenylacetaldehyde + Ammonia + Hydrogen peroxide (R04300, EC 1.4.3.21). Catalysed by primary-amine oxidase: tynA.
  5-Oxoproline <=> L-Glutamate. ATP + 5-Oxoproline + 2 H2O <=> ADP + Orthophosphate + L-Glutamate (R00251, EC 3.5.2.9). Catalysed by 5-oxoprolinase (ATP-hydrolysing) subunit A: pxpA (D5067_0016325); 5-oxoprolinase (ATP-hydrolysing) subunit B: pxpB (D5067_0016335); 5-oxoprolinase (ATP-hydrolysing) subunit C: D5067_0016330.
  Propanoate <=> Propanoyl-CoA. ATP + Propanoate + CoA <=> AMP + Diphosphate + Propanoyl-CoA (R00925, EC 6.2.1.1). Catalysed by acetyl-CoA synthetase: acs.
  Propanoate <=> Propanoyl phosphate. ATP + Propanoate <=> ADP + Propanoyl phosphate (R01353, EC 2.7.2.1, 2.7.2.15). Catalysed by acetate kinase: D5067_0007235; propionate kinase: tdcD (D5067_0003025).
  D-Galactosamine 6-phosphate <=> D-Tagatose 6-phosphate. D-Galactosamine 6-phosphate + H2O <=> D-Tagatose 6-phosphate + Ammonia (R08365, EC 3.5.99.-). Catalysed by D-galactosamine 6-phosphate deaminase/isomerase: D5067_0002940.
  D-Tagatose 6-phosphate <=> D-Tagatose 1,6-bisphosphate. D-Tagatose 6-phosphate + ATP <=> D-Tagatose 1,6-bisphosphate + ADP (R03236, EC 2.7.1.11). Catalysed by 6-phosphofructokinase 1: pfkA; 6-phosphofructokinase 2: pfkB.
  D-Tagatose 1,6-bisphosphate <=> D-Glyceraldehyde 3-phosphate. D-Tagatose 1,6-bisphosphate <=> Glycerone phosphate + D-Glyceraldehyde 3-phosphate (R01069, EC 4.1.2.40). Catalysed by tagatose 1,6-diphosphate aldolase GatY/KbaY: kbaY (D5067_0002935); D-tagatose-1,6-bisphosphate aldolase subunit GatZ/KbaZ: kbaZ (D5067_0002970).
  D-Tagatose 6-phosphate <=> D-Tagatose 1,6-bisphosphate. CTP + D-Tagatose 6-phosphate <=> CDP + D-Tagatose 1,6-bisphosphate (R03237, EC 2.7.1.11). Catalysed by 6-phosphofructokinase 1: pfkA; 6-phosphofructokinase 2: pfkB.
  D-Tagatose 6-phosphate <=> D-Tagatose 1,6-bisphosphate. UTP + D-Tagatose 6-phosphate <=> UDP + D-Tagatose 1,6-bisphosphate (R03238, EC 2.7.1.11). Catalysed by 6-phosphofructokinase 1: pfkA; 6-phosphofructokinase 2: pfkB.
  D-Tagatose 6-phosphate <=> D-Tagatose 1,6-bisphosphate. ITP + D-Tagatose 6-phosphate <=> IDP + D-Tagatose 1,6-bisphosphate (R03239, EC 2.7.1.11). Catalysed by 6-phosphofructokinase 1: pfkA; 6-phosphofructokinase 2: pfkB.
  myo-Inositol 4-phosphate <=> myo-Inositol. myo-Inositol 4-phosphate + H2O <=> myo-Inositol + Orthophosphate (R01186, EC 3.1.3.25). Catalysed by myo-inositol-1(or 4)-monophosphatase: suhB.
  Glycerone <=> Glycerol. Glycerol + NAD+ <=> Glycerone + NADH + H+ (R01034, EC 1.1.1.6). Catalysed by glycerol dehydrogenase: D5067_0022740.
  4-Aminobutyraldehyde <=> 4-Aminobutanoate. 4-Aminobutyraldehyde + NADP+ + H2O <=> 4-Aminobutanoate + NADPH + H+ (R01986, EC 1.2.1.3). Catalysed by aldehyde dehydrogenase (NAD+): D5067_0020175.
  4-Aminobutyraldehyde <=> 4-Aminobutanoate. 4-Aminobutyraldehyde + NAD+ + H2O <=> 4-Aminobutanoate + NADH + H+ (R02549, EC 1.2.1.19, 1.2.1.3). Catalysed by aldehyde dehydrogenase (NAD+): D5067_0020175; aminobutyraldehyde dehydrogenase: patD.
  N-Methylputrescine <=> 1-Methylpyrrolinium. N-Methylputrescine + Oxygen + H+ <=> 1-Methylpyrrolinium + Hydrogen peroxide + Ammonia (R04027, EC 1.4.3.21). Catalysed by primary-amine oxidase: tynA.
  Putrescine <=> N-Acetylputrescine. Acetyl-CoA + Putrescine <=> CoA + N-Acetylputrescine (R01154, EC 2.3.1.57). Catalysed by diamine N-acetyltransferase: speG (D5067_0012570).
  Putrescine <=> 4-Aminobutyraldehyde. Putrescine + 2-Oxoglutarate <=> 4-Aminobutyraldehyde + L-Glutamate (R01155, EC 2.6.1.82). Catalysed by putrescine aminotransferase: ygjG.
  3,4-Dihydroxymandelaldehyde <=> 3,4-Dihydroxyphenylethyleneglycol. 3,4-Dihydroxyphenylethyleneglycol + NAD+ <=> 3,4-Dihydroxymandelaldehyde + NADH + H+ (R04880, EC 1.1.1.1). Catalysed by alcohol dehydrogenase: fucO; S-(hydroxymethyl)glutathione dehydrogenase / alcohol dehydrogenase: D5067_0012090; acetaldehyde dehydrogenase / alcohol dehydrogenase: adhE; alcohol dehydrogenase, propanol-preferring: adhP.
  Creatinine <=> N-Methylhydantoin. Creatinine + H2O <=> N-Methylhydantoin + Ammonia (R02922, EC 3.5.4.21). Catalysed by cytosine/creatinine deaminase: D5067_0001810.
  L-Glutamate 5-semialdehyde <=> L-Glutamate. L-Glutamate 5-semialdehyde + NAD+ + H2O <=> L-Glutamate + NADH + H+ (R00245, EC 1.2.1.88). Catalysed by RHH-type transcriptional regulator, proline utilization regulon repressor / proline dehydrogenase / delta 1-pyrroline-5-carboxylate dehydrogenase: putA.
  3'-Phosphoadenylyl sulfate <=> Adenylyl sulfate. 3'-Phosphoadenylyl sulfate + H2O <=> Adenylyl sulfate + Orthophosphate (R00508, EC 3.1.3.7). Catalysed by 3'(2'), 5'-bisphosphate nucleotidase: cysQ (D5067_0020775).
  Galactitol <=> Galactitol 1-phosphate. Galactitol + Protein N(pi)-phospho-L-histidine <=> Galactitol 1-phosphate + Protein histidine (R05570, EC 2.7.1.200). Catalysed by galactitol PTS system EIIA component: gatA (D5067_0012805), D5067_0012830; galactitol PTS system EIIB component: D5067_0012800, D5067_0012825; galactitol PTS system EIIC component: D5067_0012795, D5067_0012820.
  D-Galactose <=> D-Tagatose (R13545, EC 5.3.1.4). Catalysed by L-arabinose isomerase: araA.
  Lactose <=> alpha-D-Glucose + D-Galactose. Lactose + H2O <=> alpha-D-Glucose + D-Galactose (R01678, EC 3.2.1.23). Catalysed by beta-galactosidase: D5067_0017650.
  Raffinose <=> Sucrose. Raffinose + H2O <=> D-Galactose + Sucrose (R01103, EC 3.2.1.22). Catalysed by alpha-galactosidase: D5067_0022985.
  Raffinose <=> Melibiose. Raffinose + H2O <=> Melibiose + D-Fructose (R02410, EC 3.2.1.26). Catalysed by beta-fructofuranosidase: D5067_0004460, D5067_0011555.
  Melibiose <=> D-Glucose. Melibiose + H2O <=> D-Galactose + D-Glucose (R01101, EC 3.2.1.22). Catalysed by alpha-galactosidase: D5067_0022985.
  Stachyose <=> D-Gal alpha 1->6D-Gal alpha 1->6D-Glucose. Stachyose + H2O <=> D-Gal alpha 1->6D-Gal alpha 1->6D-Glucose + D-Fructose (R03635, EC 3.2.1.26). Catalysed by beta-fructofuranosidase: D5067_0004460, D5067_0011555.
  D-Gal alpha 1->6D-Gal alpha 1->6D-Glucose <=> D-Galactose. D-Gal alpha 1->6D-Gal alpha 1->6D-Glucose + H2O <=> D-Galactose + Melibiose (R05549, EC 3.2.1.22). Catalysed by alpha-galactosidase: D5067_0022985.
  Raffinose <=> Stachyose. Stachyose + H2O <=> Raffinose + D-Galactose (R03634, EC 3.2.1.22). Catalysed by alpha-galactosidase: D5067_0022985.
  sn-Glycerol 3-phosphate <=> Glycerone phosphate. sn-Glycerol 3-phosphate + NAD+ <=> Glycerone phosphate + NADH + H+ (R00842, EC 1.1.1.94). Catalysed by glycerol-3-phosphate dehydrogenase (NAD(P)+): gpsA (D5067_0000755).
  sn-Glycerol 3-phosphate <=> Glycerone phosphate. sn-Glycerol 3-phosphate + NADP+ <=> Glycerone phosphate + NADPH + H+ (R00844, EC 1.1.1.94). Catalysed by glycerol-3-phosphate dehydrogenase (NAD(P)+): gpsA.
  sn-Glycerol 3-phosphate <=> Glycerol. ATP + Glycerol <=> ADP + sn-Glycerol 3-phosphate (R00847, EC 2.7.1.30). Catalysed by glycerol kinase: glpK (D5067_0022825).
  sn-Glycerol 3-phosphate <=> Glycerone phosphate. sn-Glycerol 3-phosphate + FAD <=> Glycerone phosphate + FADH2 (R00848, EC 1.1.5.3). Catalysed by glycerol-3-phosphate dehydrogenase: D5067_0001595, glpA (D5067_0007410); glycerol-3-phosphate dehydrogenase subunit B: glpB (D5067_0007405); glycerol-3-phosphate dehydrogenase subunit C: glpC (D5067_0007400).
  sn-Glycerol 3-phosphate <=> 1-Acyl-sn-glycerol 3-phosphate. Acyl phosphate + sn-Glycerol 3-phosphate <=> 1-Acyl-sn-glycerol 3-phosphate + Orthophosphate (R12241, EC 2.3.1.275). Catalysed by acyl phosphate:glycerol-3-phosphate acyltransferase: plsY (D5067_0003350).
  1-Organyl-2-lyso-sn-glycero-3-phosphocholine <=> 1-Radyl-2-acyl-sn-glycero-3-phosphocholine. 1-Radyl-2-acyl-sn-glycero-3-phosphocholine + H2O <=> 1-Organyl-2-lyso-sn-glycero-3-phosphocholine + Carboxylate (R07387, EC 3.1.1.4). Catalysed by phospholipase A1/A2: pldA.
  1,2-Diacyl-sn-glycerol <=> Phosphatidate. ATP + 1,2-Diacyl-sn-glycerol <=> ADP + Phosphatidate (R02240, EC 2.7.1.107). Catalysed by diacylglycerol kinase (ATP): D5067_0021840.
  N-Acetyl-D-glucosamine 6-phosphate <=> D-Glucosamine 6-phosphate. N-Acetyl-D-glucosamine 6-phosphate + H2O <=> D-Glucosamine 6-phosphate + Acetate (R02059, EC 3.5.1.25). Catalysed by N-acetylglucosamine-6-phosphate deacetylase: nagA (D5067_0016460).
  N-Acetyl-D-glucosamine 6-phosphate <=> N-Acetyl-D-mannosamine 6-phosphate (R02087, EC 5.1.3.9). Catalysed by N-acylglucosamine-6-phosphate 2-epimerase: D5067_0002515.
  N-Acetyl-D-glucosamine 6-phosphate <=> N-Acetylmuramic acid 6-phosphate. (R)-Lactate + N-Acetyl-D-glucosamine 6-phosphate <=> N-Acetylmuramic acid 6-phosphate + H2O (R08555, EC 4.2.1.126). Catalysed by N-acetylmuramic acid 6-phosphate etherase: murQ (D5067_0006120), D5067_0008750.
  3-(Methylthio)propanoate <=> 1,2-Dihydroxy-5-(methylthio)pent-1-en-3-one. 1,2-Dihydroxy-5-(methylthio)pent-1-en-3-one + Oxygen <=> 3-(Methylthio)propanoate + Formate + CO (R07363, EC 1.13.11.53). Catalysed by 1,2-dihydroxy-3-keto-5-methylthiopentene dioxygenase: D5067_0016800.
  Lactosylceramide <=> Globotriaosylceramide. H2O + Globotriaosylceramide <=> D-Galactose + Lactosylceramide (R05961, EC 3.2.1.22). Catalysed by alpha-galactosidase: D5067_0022985.
  Globotriaosylceramide <=> Globoside. H2O + Globoside <=> N-Acetyl-D-galactosamine + Globotriaosylceramide (R05963, EC 3.2.1.52). Catalysed by hexosaminidase: D5067_0020535.
  GM3 <=> GM2. GM2 + H2O <=> GM3 + N-Acetyl-D-galactosamine (R06004, EC 3.2.1.52). Catalysed by hexosaminidase: D5067_0020535.
  Pectate <=> 4-(4-Deoxy-alpha-D-gluc-4-enuronosyl)-D-galacturonate. Pectate <=> 4-(4-Deoxy-alpha-D-gluc-4-enuronosyl)-D-galacturonate + Pectate (R02361, EC 4.2.2.9). Catalysed by pectate disaccharide-lyase: D5067_0023365.
  4-(4-Deoxy-alpha-D-gluc-4-enuronosyl)-D-galacturonate <=> 5-Dehydro-4-deoxy-D-glucuronate. 4-(4-Deoxy-alpha-D-gluc-4-enuronosyl)-D-galacturonate <=> 2 5-Dehydro-4-deoxy-D-glucuronate (R04382, EC 4.2.2.6). Catalysed by oligogalacturonide lyase: D5067_0004430.
  5-Dehydro-4-deoxy-D-glucuronate <=> (4S)-4,6-Dihydroxy-2,5-dioxohexanoate (R04383, EC 5.3.1.17). Catalysed by 4-deoxy-L-threo-5-hexosulose-uronate ketol-isomerase: kduI (D5067_0004435).
  Digalacturonate <=> 4-Deoxy-L-threo-hex-4-enopyranuronate. Digalacturonate <=> 4-Deoxy-L-threo-hex-4-enopyranuronate + D-Galacturonate (R13198, EC 4.2.2.6). Catalysed by oligogalacturonide lyase: D5067_0004430.
  4-Deoxy-L-threo-hex-4-enopyranuronate <=> 5-Dehydro-4-deoxy-D-glucuronate (R13196, EC 4.2.99.25). Catalysed by unsaturated pyranuronate lyase: D5067_0004495.
  CDP-diacylglycerol <=> Phosphatidylglycerophosphate. CDP-diacylglycerol + sn-Glycerol 3-phosphate <=> CMP + Phosphatidylglycerophosphate (R01801, EC 2.7.8.5). Catalysed by CDP-diacylglycerol---glycerol-3-phosphate 3-phosphatidyltransferase: pgsA (D5067_0008965).
  Phosphatidylglycerophosphate <=> Phosphatidylglycerol. Phosphatidylglycerophosphate + H2O <=> Phosphatidylglycerol + Orthophosphate (R02029, EC 3.1.3.27). Catalysed by phosphatidylglycerophosphatase B: pgpB (D5067_0010375).
  Cardiolipin <=> Phosphatidylglycerol. 2 Phosphatidylglycerol <=> Cardiolipin + Glycerol (R07390, EC 2.7.8.-). Catalysed by cardiolipin synthase A/B: cls (D5067_0010210), clsB (D5067_0015970).
  D-Glucose 6-phosphate <=> D-Glucose. ATP + D-Glucose <=> ADP + D-Glucose 6-phosphate (R00299, EC 2.7.1.2). Catalysed by glucokinase: D5067_0006820.
  D-Glucose 6-phosphate <=> D-Fructose 6-phosphate (R00771, EC 5.3.1.9). Catalysed by glucose-6-phosphate isomerase: D5067_0021915; glucose-6-phosphate isomerase, archaeal: D5067_0019505, D5067_0019510.
  Lactosylceramide <=> Glucosylceramide. Lactosylceramide + H2O <=> Glucosylceramide + D-Galactose (R03355, EC 3.2.1.23). Catalysed by beta-galactosidase: D5067_0017650.
  Lactosylceramide sulfate <=> Gangliotriaosylceramide-II3 sulfate. Gangliotriaosylceramide-II3 sulfate + H2O <=> Lactosylceramide sulfate + N-Acetyl-D-galactosamine (R12963, EC 3.2.1.52). Catalysed by hexosaminidase: D5067_0020535.
  Glutathione <=> Cys-Gly. Glutathione + H2O <=> Cys-Gly + L-Glutamate (R00494, EC 3.4.19.13). Catalysed by gamma-glutamyltranspeptidase / glutathione hydrolase: D5067_0001525, D5067_0018440.
  Cys-Gly <=> Glycine + L-Cysteine. Cys-Gly + H2O <=> L-Cysteine + Glycine (R00899, EC 3.4.11.1, 3.4.11.2, 3.4.11.23, 3.4.13.-). Catalysed by leucyl aminopeptidase: pepA (D5067_0002575), D5067_0006475; aminopeptidase N: pepN (D5067_0015080); dipeptidase D: pepD (D5067_0018370); PepB aminopeptidase: pepB (D5067_0006255).
  Glutathione <=> (5-L-Glutamyl)-L-amino acid. Glutathione + L-Amino acid <=> Cys-Gly + (5-L-Glutamyl)-L-amino acid (R01262, EC 2.3.2.2). Catalysed by gamma-glutamyltranspeptidase / glutathione hydrolase: D5067_0001525, D5067_0018440.
  Glutathione <=> R-S-Glutathione. RX + Glutathione <=> Halide + R-S-Glutathione (R03522, EC 2.5.1.18). Catalysed by glutathione S-transferase: D5067_0007185, gstA (D5067_0013100), D5067_0015670, D5067_0021470.
  R-S-Glutathione <=> R-S-Cysteinylglycine. R-S-Glutathione + H2O <=> R-S-Cysteinylglycine + L-Glutamate (R03916, EC 2.3.2.2). Catalysed by gamma-glutamyltranspeptidase / glutathione hydrolase: D5067_0001525, D5067_0018440.
  R-S-Cysteinylglycine <=> S-Substituted L-cysteine. R-S-Cysteinylglycine + H2O <=> S-Substituted L-cysteine + Glycine (R04951, EC 3.4.11.1, 3.4.11.2, 3.4.11.23, 3.4.13.-). Catalysed by leucyl aminopeptidase: pepA, D5067_0006475; aminopeptidase N: pepN; dipeptidase D: pepD; PepB aminopeptidase: pepB.
  Glutathione disulfide <=> Glutathione. 2 Glutathione + NADP+ <=> Glutathione disulfide + NADPH + H+ (R00115, EC 1.8.1.7). Catalysed by glutathione reductase (NADPH): gorA (D5067_0001255).
  Glutathione <=> 5-Oxoproline + Cys-Gly. Glutathione <=> Cys-Gly + 5-Oxoproline (R11861, EC 4.3.2.7). Catalysed by glutathione-specific gamma-glutamylcyclotransferase: D5067_0010045.
  Glutathione disulfide <=> Glutathione. Hydrogen peroxide + 2 Glutathione <=> Glutathione disulfide + 2 H2O (R00274, EC 1.11.1.9). Catalysed by glutathione peroxidase: D5067_0013525.
  Pyridoxal <=> Pyridoxal phosphate. Pyridoxal phosphate + H2O <=> Pyridoxal + Orthophosphate (R00173, EC 3.1.3.74). Catalysed by pyridoxal phosphatase: D5067_0016095; sugar-phosphatase / pyridoxal phosphatase: yigL.
  (R)-Malate <=> Pyruvate. (R)-Malate + NAD+ <=> Pyruvate + CO2 + NADH + H+ (R00215, EC 1.1.1.83). Catalysed by tartrate dehydrogenase/decarboxylase / D-malate dehydrogenase: D5067_0011220.
  4-Hydroxy-2-oxoglutarate <=> Glyoxylate. 4-Hydroxy-2-oxoglutarate <=> Pyruvate + Glyoxylate (R00470, EC 4.1.3.42). Catalysed by 2-dehydro-3-deoxyphosphogluconate aldolase / (4S)-4-hydroxy-2-oxoglutarate aldolase: D5067_0009355.
  L-Asparagine <=> L-Aspartate. ATP + L-Aspartate + Ammonia <=> AMP + Diphosphate + L-Asparagine (R00483, EC 6.3.1.1). Catalysed by aspartate--ammonia ligase: asnA (D5067_0023295).
  L-Asparagine <=> L-Aspartate. L-Asparagine + H2O <=> L-Aspartate + Ammonia (R00485, EC 3.5.1.1). Catalysed by L-asparaginase: ansA (D5067_0013800); L-asparaginase / beta-aspartyl-peptidase: iaaA (D5067_0015710).
  L-Asparagine <=> L-Aspartate. ATP + L-Aspartate + L-Glutamine + H2O <=> AMP + Diphosphate + L-Asparagine + L-Glutamate (R00578, EC 6.3.5.4). Catalysed by asparagine synthase (glutamine-hydrolysing): D5067_0016475.
  ITP <=> IDP. ITP + H2O <=> IDP + Orthophosphate (R00719, EC 3.6.1.73). Catalysed by inosine/xanthosine triphosphatase: yjjX (D5067_0019700).
  ITP <=> IMP. ITP + H2O <=> IMP + Diphosphate (R00720, EC 3.6.1.66). Catalysed by XTP/dITP diphosphohydrolase: D5067_0003900; nucleoside triphosphate diphosphatase: mazG.
  ITP <=> IDP. ATP + IDP <=> ADP + ITP (R00722, EC 2.7.4.6). Catalysed by nucleoside-diphosphate kinase: D5067_0006315.
  Ethanol <=> Acetaldehyde. Ethanol + NADP+ <=> Acetaldehyde + NADPH + H+ (R00746, EC 1.1.1.2). Catalysed by alcohol/geraniol dehydrogenase (NADP+): D5067_0002555.
  Ethanol <=> Acetaldehyde. Ethanol + NAD+ <=> Acetaldehyde + NADH + H+ (R00754, EC 1.1.1.1). Catalysed by alcohol dehydrogenase: fucO; S-(hydroxymethyl)glutathione dehydrogenase / alcohol dehydrogenase: D5067_0012090; acetaldehyde dehydrogenase / alcohol dehydrogenase: adhE; alcohol dehydrogenase, propanol-preferring: adhP.
  Maltose 6'-phosphate <=> D-Glucose 6-phosphate. H2O + Maltose 6'-phosphate <=> D-Glucose + D-Glucose 6-phosphate (R00838, EC 3.2.1.122). Catalysed by maltose-6'-phosphate glucosidase: D5067_0000100, D5067_0006275.
  Mannitol <=> D-Fructose. Mannitol + NAD+ <=> D-Fructose + NADH + H+ (R00868, EC 1.1.1.11). Catalysed by D-arabinitol 4-dehydrogenase: D5067_0007985.
  D-Ribose <=> D-Ribose 5-phosphate. ATP + D-Ribose <=> ADP + D-Ribose 5-phosphate (R01051, EC 2.7.1.15). Catalysed by ribokinase: rbsK (D5067_0023255).
  ADP-ribose <=> D-Ribose 5-phosphate. ADP-ribose + H2O <=> AMP + D-Ribose 5-phosphate (R01054, EC 3.6.1.13, 3.6.1.-). Catalysed by ADP-ribose diphosphatase: D5067_0003445; ADP compounds hydrolase: nudE (D5067_0001720).
  Butanal <=> Butanoyl-CoA. Butanal + CoA + NAD+ <=> Butanoyl-CoA + NADH + H+ (R01172, EC 1.2.1.10). Catalysed by acetaldehyde dehydrogenase / alcohol dehydrogenase: adhE.
  2-Oxosuccinamate <=> Oxaloacetate. 2-Oxosuccinamate + H2O <=> Oxaloacetate + Ammonia (R00348, EC 3.5.1.3). Catalysed by omega-amidase: D5067_0018435.
  Acyl-[acyl-carrier protein] <=> trans-2,3-Dehydroacyl-[acyl-carrier protein]. Acyl-[acyl-carrier protein] + NADP+ <=> trans-2,3-Dehydroacyl-[acyl-carrier protein] + NADPH + H+ (R01404, EC 1.3.1.10). Catalysed by enoyl-[acyl-carrier protein] reductase I: fabI.
  5-Methylcytosine <=> Thymine. 5-Methylcytosine + H2O <=> Thymine + Ammonia (R01411, EC 3.5.4.1). Catalysed by cytosine/creatinine deaminase: D5067_0001810.
  D-Xylose <=> D-Xylulose (R01432, EC 5.3.1.5). Catalysed by xylose isomerase: xylA.
  Cob(I)alamin <=> Cobamide coenzyme. ATP + Cob(I)alamin <=> Triphosphate + Cobamide coenzyme (R01492, EC 2.5.1.17). Catalysed by cob(I)alamin adenosyltransferase: cobO.
  Deoxycytidine <=> dCMP. dCMP + H2O <=> Deoxycytidine + Orthophosphate (R01664, EC 3.1.3.5, 3.1.3.89, 3.1.3.-). Catalysed by 5'-nucleotidase: nagD; 5'/3'-nucleotidase: surE; 5'-nucleotidase: D5067_0005570; 5'-deoxynucleotidase: D5067_0007260; pyrimidine 5'-nucleotidase: D5067_0019810; 5'-nucleotidase / UDP-sugar diphosphatase: D5067_0017515.
  Pyridoxal <=> Pyridoxine. Pyridoxine + NADP+ <=> Pyridoxal + NADPH + H+ (R01708, EC 1.1.1.65). Catalysed by pyridoxine 4-dehydrogenase: D5067_0012890.
  Pyridoxal <=> Pyridoxamine. Pyridoxamine + H2O + Oxygen <=> Pyridoxal + Ammonia + Hydrogen peroxide (R01710, EC 1.4.3.5). Catalysed by pyridoxamine 5'-phosphate oxidase: pdxH.
  Pyridoxal <=> Pyridoxine. Pyridoxine + Oxygen <=> Pyridoxal + Hydrogen peroxide (R01711, EC 1.4.3.5). Catalysed by pyridoxamine 5'-phosphate oxidase: pdxH.
  (R)-S-Lactoylglutathione <=> (R)-Lactate. (R)-S-Lactoylglutathione + H2O <=> Glutathione + (R)-Lactate (R01736, EC 3.1.2.6). Catalysed by hydroxyacylglutathione hydrolase: D5067_0015105, gloB (D5067_0018600).
  2-Keto-D-gluconic acid <=> D-Gluconic acid. D-Gluconic acid + NADP+ <=> 2-Keto-D-gluconic acid + NADPH + H+ (R01739, EC 1.1.1.215). Catalysed by glyoxylate/hydroxypyruvate/2-ketogluconate reductase: ghrB.
  O-Acetyl-L-homoserine <=> L-Homoserine. Acetyl-CoA + L-Homoserine <=> CoA + O-Acetyl-L-homoserine (R01776, EC 2.3.1.31). Catalysed by homoserine O-succinyltransferase/O-acetyltransferase: metA.
  Quinate <=> 3-Dehydroquinate. Quinate + PQQ <=> PQQH2 + 3-Dehydroquinate (R01873, EC 1.1.5.8). Catalysed by quinate dehydrogenase (quinone): D5067_0012080.
  Glutathionylspermidine <=> Spermidine + Glutathione. ATP + Glutathione + Spermidine <=> ADP + Orthophosphate + Glutathionylspermidine (R01917, EC 6.3.1.8). Catalysed by glutathionylspermidine amidase/synthetase: D5067_0003750.
  Glutathionylspermidine <=> Spermidine + Glutathione. Glutathionylspermidine + H2O <=> Glutathione + Spermidine (R01918, EC 3.5.1.78). Catalysed by glutathionylspermidine amidase/synthetase: D5067_0003750.
  O-Acetyl-L-homoserine <=> L-Homocysteine. O-Acetyl-L-homoserine + Thiosulfate + Thioredoxin + H+ <=> L-Homocysteine + Sulfite + Thioredoxin disulfide + Acetate (R02026). Catalysed by cystathionine gamma-synthase: metB.
  Imidazole-4-acetaldehyde <=> Imidazole-4-acetate. Imidazole-4-acetaldehyde + NAD+ + H2O <=> Imidazole-4-acetate + NADH + H+ (R04065, EC 1.2.1.3). Catalysed by aldehyde dehydrogenase (NAD+): D5067_0020175.
  Mannitol <=> D-Mannitol 1-phosphate. D-Mannitol 1-phosphate + H2O <=> Mannitol + Orthophosphate (R02167, EC 3.1.3.22). Catalysed by mannitol-1-/sugar-/sorbitol-6-phosphatase: D5067_0007250; mannitol-1-/sugar-/sorbitol-6-/2-deoxyglucose-6-phosphatase: D5067_0008000, hxpB (D5067_0013615).
  D-Mannitol 1-phosphate <=> D-Fructose 6-phosphate. D-Mannitol 1-phosphate + NAD+ <=> D-Fructose 6-phosphate + NADH + H+ (R00758, EC 1.1.1.17). Catalysed by mannitol-1-phosphate 5-dehydrogenase: mtlD (D5067_0022450).
  (S)-Lactaldehyde <=> (S)-Lactate. (S)-Lactaldehyde + NAD+ + H2O <=> (S)-Lactate + NADH + H+ (R01446, EC 1.2.1.22). Catalysed by lactaldehyde dehydrogenase / glycolaldehyde dehydrogenase: aldA.
  (S)-Lactaldehyde <=> Methylglyoxal. (S)-Lactaldehyde + NAD+ <=> Methylglyoxal + NADH + H+ (R10715, EC 1.1.1.6). Catalysed by glycerol dehydrogenase: D5067_0022740.
  Arachidonate <=> Phosphatidylcholine. Phosphatidylcholine + H2O <=> 1-Acyl-sn-glycero-3-phosphocholine + Arachidonate (R01317, EC 3.1.1.4). Catalysed by phospholipase A1/A2: pldA.
  Nicotinamide-beta-riboside <=> Nicotinamide. Nicotinamide-beta-riboside + Orthophosphate <=> Nicotinamide + alpha-D-Ribose 1-phosphate (R02294, EC 2.4.2.1). Catalysed by purine-nucleoside phosphorylase: deoD.
  Nicotinamide-beta-riboside <=> Nicotinamide D-ribonucleotide. Nicotinamide D-ribonucleotide + H2O <=> Nicotinamide-beta-riboside + Orthophosphate (R02323, EC 3.1.3.5). Catalysed by 5'-nucleotidase: nagD; 5'/3'-nucleotidase: surE; 5'-nucleotidase / UDP-sugar diphosphatase: D5067_0017515.
  Nicotinamide D-ribonucleotide <=> NAD+. NAD+ + H2O <=> AMP + Nicotinamide D-ribonucleotide (R00103, EC 3.6.1.22, 3.6.1.9). Catalysed by NAD+ diphosphatase: nudC; nucleoside triphosphate diphosphatase: mazG.
  Nicotinamide D-ribonucleotide <=> NAD+. ATP + Nicotinamide D-ribonucleotide <=> Diphosphate + NAD+ (R00137, EC 2.7.7.1, 2.7.7.18). Catalysed by nicotinate-nucleotide adenylyltransferase: nadD; HTH-type transcriptional regulator, transcriptional repressor of NAD biosynthesis genes: nadR.
  Nicotinamide D-ribonucleotide <=> Nicotinate D-ribonucleotide. Nicotinamide D-ribonucleotide + H2O <=> Nicotinate D-ribonucleotide + Ammonia (R02322, EC 3.5.1.42). Catalysed by nicotinamide-nucleotide amidase: pncC (D5067_0005245).
  Nicotinamide-beta-riboside <=> Nicotinamide D-ribonucleotide. ATP + Nicotinamide-beta-riboside <=> ADP + Nicotinamide D-ribonucleotide (R02324, EC 2.7.1.22). Catalysed by HTH-type transcriptional regulator, transcriptional repressor of NAD biosynthesis genes: nadR.
  L-Rhamnose <=> L-Rhamnulose (R02437, EC 5.3.1.14). Catalysed by L-rhamnose isomerase: rhaA (D5067_0022925).
  L-Rhamnulose <=> L-Rhamnulose 1-phosphate. ATP + L-Rhamnulose <=> ADP + L-Rhamnulose 1-phosphate (R03014, EC 2.7.1.5). Catalysed by rhamnulokinase: rhaB.
  L-Rhamnulose 1-phosphate <=> Glycerone phosphate. L-Rhamnulose 1-phosphate <=> Glycerone phosphate + (S)-Lactaldehyde (R02263, EC 4.1.2.19). Catalysed by rhamnulose-1-phosphate aldolase: rhaD.
  Deoxycytidine <=> Deoxyuridine. Deoxycytidine + H2O <=> Deoxyuridine + Ammonia (R02485, EC 3.5.4.5). Catalysed by cytidine deaminase: cdd.
  Deoxyuridine <=> dUMP. ATP + Deoxyuridine <=> ADP + dUMP (R02099, EC 2.7.1.21). Catalysed by thymidine kinase: D5067_0010155.
  Deoxyuridine <=> dUMP. dUMP + H2O <=> Deoxyuridine + Orthophosphate (R02102, EC 3.1.3.5, 3.1.3.89, 3.1.3.-). Catalysed by 5'-nucleotidase: nagD; 5'/3'-nucleotidase: surE; 5'-nucleotidase: D5067_0005570; 5'-deoxynucleotidase: D5067_0007260; pyrimidine 5'-nucleotidase: D5067_0019810; 5'-nucleotidase / UDP-sugar diphosphatase: D5067_0017515.
  Deoxyuridine <=> Uracil. Deoxyuridine + Orthophosphate <=> Uracil + 2-Deoxy-D-ribose 1-phosphate (R02484, EC 2.4.2.3, 2.4.2.4, 2.4.2.1). Catalysed by uridine phosphorylase: D5067_0001000; thymidine phosphorylase: deoA; purine-nucleoside phosphorylase: deoD.

The pathway described above: Metabolic pathways - Enterobacter huaxiensis
KEGG pathway ehu01100
